61648.5 (emmamglass/ProbioticsAndWomensHealth): Cysteine and methionine metabolism
Organism: Kluyvera intermedia
40 reactions and 61 genes.
The model file names no subsystems; reactions are grouped by the subsystem or pathway that their identifiers have in BiGG, VMH, KEGG or MetaCyc, so a group may be only a fragment of its pathway.
The model names genes by KEGG entries, such as kin:AB182_11700. These are probably homologs, not this organism's own genes.

1. 3-Mercaptolactate:NAD+ oxidoreductase, EC 1.1.1.27
   3-Mercaptolactate + NAD ⇌ NADH + H+ + Mercaptopyruvate  (cytosol)
   Genes: kin:AB182_11700 or bpar:BN117_4125 or rme:Rmet_0559

2. 3-Mercaptopyruvate:cyanide sulfurtransferase, EC 2.8.1.2
   Mercaptopyruvate + Sulfite ⇌ Pyruvate + H2S2O3  (cytosol)
   Genes: frx:F7310_00590 or ata:AWN88_11435 or kin:AB182_05910

3. L-cysteate bisulfite-lyase (deaminating), EC 4.4.1.25
   L-Cysteate + H2O ⇌ NH3 + Pyruvate + Sulfite  (cytosol)
   Genes: kin:AB182_22850

4. L-Cystine L-Cysteine-Lyase (Deaminating), EC 4.4.1.1, 4.4.1.8
   L-Cystine + H2O ⇌ Thiocysteine + NH3 + Pyruvate  (cytosol)
   Genes: kin:AB182_29325 or kin:AB182_04165

5. O3-Acetyl-L-serine acetate-lyase (adding hydrogen sulfide), EC 2.5.1.47, 2.5.1.48
   H2S2O3 + O-Acetyl-L-serine ⇌ S-sulfocysteine + Acetate + H+  (cytosol)
   Genes: kin:AB182_06305

6. CGT, EC 2.6.1.1, 2.6.1.3
   L-Glutamate + Mercaptopyruvate ⇌ 2-Oxoglutarate + L-Cysteine  (cytosol)
   Genes: kin:AB182_16455

7. L-Cysteate:2-oxoglutarate aminotransferase, EC 2.6.1.1
   2-Oxoglutarate + L-Cysteate ⇌ 3-Sulfopyruvate + L-Glutamate  (cytosol)
   Genes: kin:AB182_16455

8. 3-Sulfino-L-Alanine:2-Oxoglutarate Aminotransferase, EC 2.6.1.1
   3-Sulfinoalanine + 2-Oxoglutarate ⇌ 3-Sulfinopyruvate + L-Glutamate  (cytosol)
   Genes: kin:AB182_16455

9. 2-keto-4-methylthiobutyrate transamination, EC 2.6.1.5, 2.6.1.57
   L-Glutamate + 4-methylthio 2-oxobutyrate ⇌ 2-Oxoglutarate + L-Methionine  (cytosol)
   Genes: kin:AB182_23380 or kin:AB182_28760 or kin:AB182_28795

10. Methionine Adenosyltransferase, EC 2.5.1.6
   H2O + ATP + L-Methionine → Phosphate + PPi + S-Adenosyl-L-methionine + H+  (cytosol)
   Genes: kin:AB182_03685

11. DNA (cytosine-5-)-methyltransferase, EC 2.1.1.37
   S-Adenosyl-L-methionine + DNA cytosine ⇌ S-Adenosyl-homocysteine + DNA 5-methylcytosine + H+  (cytosol)
   Genes: kin:AB182_05130 or kco:BWI95_17210 or amij:EQM06_00700 or dsw:QR90_05065 or mety:MRY16398_35280 or gle:CJD39_08640 or azi:AzCIB_0130 or seec:CFSAN002050_00920 or echg:FY206_05140

12. S-Adenosyl-L-homocysteine homocysteinylribohydrolase, EC 3.2.2.9
   H2O + S-Adenosyl-homocysteine ⇌ S-Ribosylhomocysteine + Adenine  (cytosol)
   Genes: kin:AB182_20960 or bfm:BP422_16595

13. S-Methyl-5'-Thioadenosine:Phosphate S-Methyl-5-Thio-Alpha-D-Ribosyl-Transferase, EC 2.4.2.28
   methylthioribose-1-phosphate + Adenine → 5-Methylthioadenosine + Phosphate  (cytosol)
   Genes: thef:E1B22_09150

14. Putrescine Aminopropyltransferase, EC 2.5.1.16
   S-Adenosylmethioninamine + Putrescine ⇌ Spermidine + H+ + 5-Methylthioadenosine  (cytosol)
   Genes: kin:AB182_21105 or samb:SAM23877_7155

15. S-Adenosylmethioninamine:Spermidine 3-Aminopropyltransferase, EC 2.5.1.16, 2.5.1.22
   Spermine + H+ + 5-Methylthioadenosine ⇌ Spermidine + S-Adenosylmethioninamine  (cytosol)
   Genes: kin:AB182_21105 or samb:SAM23877_7155

16. 5'-methylthioadenosine nucleosidase, EC 3.2.2.16, 3.2.2.9
   H2O + 5-Methylthioadenosine ⇌ Adenine + 5-Methylthio-D-ribose  (cytosol)
   Genes: kin:AB182_20960 or bfm:BP422_16595

17. ATP:S5-methyl-5-thio-D-ribose 1-phosphotransferase, EC 2.7.1.100
   5-Methylthio-D-ribose + ATP → ADP + H+ + methylthioribose-1-phosphate  (cytosol)
   Genes: kin:AB182_18095 or agv:OJF2_44590

18. 5-Methylthio-5-deoxy-D-ribose-1-phosphate ketol-isomerase, EC 5.3.1.23
   methylthioribose-1-phosphate ⇌ methylthioribulose-1-phosphate  (cytosol)
   Genes: kin:AB182_18090 or sali:L593_07800

19. S-Methyl-5-thio-D-ribulose-1-phosphate hydro-lyase, EC 4.2.1.109
   methylthioribulose-1-phosphate → 2,3-diketo5-methylthio-1-phosphopentane + H2O  (cytosol)
   Genes: kin:AB182_18030

20. 5-(Methylthio)-2,3-Dioxopentyl-Phosphate Phosphohydrolase (Isomerizing), EC 3.1.3.77
   2,3-diketo5-methylthio-1-phosphopentane + H2O → 1,2-dihydroxy-3-keto-5-methylthiopentene + Phosphate  (cytosol)
   Genes: kin:AB182_18035

21. 1,2-Dihydroxy-5-(Methylthio)Pent-1-En-3-One:Oxygen Oxidoreductase, EC 1.13.11.54
   O2 + 1,2-dihydroxy-3-keto-5-methylthiopentene → Formate + 2 H+ + 4-methylthio 2-oxobutyrate  (cytosol)
   Genes: kin:AB182_18040

22. S-(5-deoxy-D-ribos-5-yl)-L-homocysteine homocysteine-lyase[(4S)-4,5-dihydroxypentan-2,3-dione-forming], EC 4.4.1.21
   S-Ribosylhomocysteine → N-(3-Oxododecanoyl)homoserine lactone + Homocysteine  (cytosol)
   Genes: kin:AB182_28780 or mety:MRY16398_11330

23. 5-Methyltetrahydropteroyltriglutamate---Homocysteine S-Methyltransferase, EC 2.1.1.14
   5-Methyltetrahydropteroyltri-L-glutamate + Homocysteine → Tetrahydropteroyltri-L-glutamate + L-Methionine  (cytosol)
   Genes: kin:AB182_24060 or kin:AB182_11605 or kin:AB182_10815

24. 5-Methyltetrahydrofolate:L-homocysteine S-methyltransferase, EC 2.1.1.13
   Homocysteine + 5-Methyltetrahydrofolate ⇌ L-Methionine + Tetrahydrofolate  (cytosol)
   Genes: daa:AKL17_2636 or kin:AB182_23640

25. L-methionine:oxidized-thioredoxin S-oxidoreductase, EC 1.8.4.13, 1.8.4.14
   H2O + L-Methionine + trdox ⇌ L-Methionine S-oxide + trdrd  (cytosol)
   Genes: kin:AB182_15475

26. S-Adenosyl-L-methionine:L-homocysteine S-methyltransferase, EC 2.1.1.10
   S-Adenosyl-L-methionine + Homocysteine → S-Adenosyl-homocysteine + L-Methionine + H+  (cytosol)
   Genes: kin:AB182_20180

27. Adenosylmethionine Decarboxylase, EC 4.1.1.50
   S-Adenosyl-L-methionine + H+ → CO2 + S-Adenosylmethioninamine  (cytosol)
   Genes: kin:AB182_21110

28. (R)-2-hydroxyacid:NAD+ oxidoreductase, EC 1.1.1.272, 1.1.1.337
   (2R)-3-Sulfolactate + NAD ⇌ NADH + H+ + 3-Sulfopyruvate  (cytosol)
   Genes: kin:AB182_28155

29. L-Cysteine Hydrogen-Sulfide-Lyase (Deaminating; Pyruvate-Forming), EC 4.1.99.1, 4.4.1.1, 4.4.1.28
   H2O + L-Cysteine → NH3 + Pyruvate + H+ + H2S  (cytosol)
   Genes: kin:AB182_29325 or kin:AB182_04165

30. Cysteine Synthase, EC 2.5.1.47, 2.5.1.65
   H2S + O-Acetyl-L-serine → Acetate + L-Cysteine  (cytosol)
   Genes: pfla:Pflav_073950 or kin:AB182_06330 or kin:AB182_19715

31. O-Acetyl-L-Homoserine Succinate-Lyase (Adding Cysteine), EC 2.5.1.48
   L-Cysteine + O-Acetyl-L-homoserine → Acetate + H+ + Cystathionine  (cytosol)
   Genes: kin:AB182_24510

32. O-Succinylhomoserine (Thiol)-Lyase, EC 2.5.1.48, 4.2.99.9
   L-Cysteine + O-Succinyl-L-homoserine → Succinate + H+ + (2R)-2-azaniumyl-4-{[(2R)-2-azaniumyl-2-carboxylatoethyl]sulfanyl}butanoate  (cytosol)
   Genes: kin:AB182_24510

33. Beta-cystathionase, EC 4.4.1.8
   H2O + (2R)-2-azaniumyl-4-{[(2R)-2-azaniumyl-2-carboxylatoethyl]sulfanyl}butanoate → NH3 + Pyruvate + Homocysteine  (cytosol)
   Genes: kin:AB182_29325

34. O-Acetyl-L-Homoserine:Hydrogen Sulfide S-(3-Amino-3-Carboxypropyl)Transferase, EC 2.5.1.49, 4.2.99.10
   O-Acetyl-L-homoserine + H2S → Acetate + Homocysteine  (cytosol)
   Genes: mgy:MGMSRv2__0393

35. Serine Acetyltransferase, EC 2.3.1.30
   Acetyl-CoA + L-Serine ⇌ O-Acetyl-L-serine + CoA  (cytosol)
   Genes: mety:MRY16398_01430 or npp:PP1Y_AT7809 or rha:RHA1_ro05440

36. L-Serine hydro-lyase (deaminating), EC 4.3.1.17
   L-Serine ⇌ Dehydroalanine + H2O  (cytosol)
   Genes: kin:AB182_04430 or kin:AB182_15385 or kin:AB182_23630

37. D-Cysteine Desulfhydrase, EC 4.4.1.15
   D-Cysteine + H2O → NH3 + Pyruvate + H+ + H2S  (cytosol)
   Genes: kin:AB182_09105

38. Homoserine O-Succinyltransferase, EC 2.3.1.46
   Succinyl-CoA + L-Homoserine → O-Succinyl-L-homoserine + CoA  (cytosol)
   Genes: ssyi:EKG83_28255 or kin:AB182_23670

39. METBALT-RXN, EC 2.5.1.48, 4.3.1.-
   H2O + O-Succinyl-L-homoserine → NH3 + Succinate + H+ + 2-Oxobutyrate  (cytosol)
   Genes: kin:AB182_24510

40. Acetyl-CoA:L-homoserine O-acetyltransferase, EC 2.3.1.31
   Acetyl-CoA + L-Homoserine → CoA + O-Acetyl-L-homoserine  (cytosol)
   Genes: ssyi:EKG83_28255 or kin:AB182_23670